Pathway: Cobalamin transport and metabolism - Brevundimonas sp. DS20
KEGG pathway brd04980
Organism: Brevundimonas sp. DS20 (Prokaryotes > Bacteria > Alphaproteobacteria > Brevundimonas)
Derived from the reference map by orthology, which does not show that the pathway is active here.
Class: Organismal Systems > Digestive system

[Interactions and regulation (reference wiring, genes placed by orthology)]
  JL11_03775 [MMAB] activates Cob(II)alamin by binding.
  Cobamide coenzyme activates JL11_07155 [MUT]/JL11_07160 [MUT].

[Genes]
  JL11_03775: cob(I)yrinic acid a c-diamide adenosyltransferase [K00798; EC 2.5.1.17]
  JL11_07155: methylmalonyl-CoA mutase [K01847; EC 5.4.99.2]
  JL11_07160: methylmalonyl-CoA mutase [K01847; EC 5.4.99.2]
  JL11_13775: 5-methyltetrahydrofolate--homocysteine methyltransferase [K00548; EC 2.1.1.13]
